EMBL GEMs Arthrobacter crystallopoietes DSM 20117: Tyrosine metabolism
Organism: Arthrobacter crystallopoietes DSM 20117
3 reactions and 3 genes.
The model file names no subsystems; reactions are grouped by the subsystem or pathway that their identifiers have in BiGG, VMH, KEGG or MetaCyc, so a group may be only a fragment of its pathway.

reaction | equation | compartment | EC | gene rule | PMID
5 carboxymethyl 2 hydroxymuconate delta isomerase | 5-Carboxymethyl-2-hydroxymuconate → 5-Carboxy-2-oxohept-3-enedioate | cytosol | 5.3.3.10 | - | -
2-hydroxyhepta-2,4-diene-1,7-dioate isomerase | 2-Hydroxyhepta-2-4-dienedioate ⇌ 2-Oxohept-3-ene-1,7-dioate | cytosol | - | WP_074698997.1 or WP_074700451.1 | -
2-oxo-hept-3-ene-1,7-dioate hydratase | H2O + 2-Oxohept-3-ene-1,7-dioate → 2,4-Dihydroxyhept-2-enedioate | cytosol | 4.2.1.- | WP_074699314.1 | -